Aminobenzoate degradation in Escherichia coli KTE56
Subsystem of AGORA2 Escherichia coli KTE56, a genome-scale metabolic model of Escherichia coli KTE56, version 2.01. It holds 6 reactions and 6 genes.

1. 4 hydroxybenzoate carboxy lyase phenol forming
   4-hydroxybenzoate + H+ <=> CO2 + Phenol  (cytosol)
   Genes: A1SK_RS11215

2. 4-Nitrophenyl phosphate phosphohydrolase, EC 3.1.3.1, 3.1.3.2, 3.1.3.41
   4-nitrophenyl phosphate(2-) + H2O => H+ + phosphate + 4-Hydroxynitrobenzene, p-Nitrophenol  (cytosol)
   Genes: WP_001351635.1 or A1SK_RS08395

3. ATP:anthranilate N-adenylyltransferase
   anthranilate + ATP <=> N-Adenylylanthranilate + Diphosphate  (cytosol)
   Genes: A1SK_RS09260

4. 4-aminobenzoate,NADPH:oxygen oxidoreductase (1-hydroxylating, decarboxylating)
   4-Aminobenzoate + 2 H+ + NADPH + O2 => 4-Aminophenol + CO2 + H2O + NADP+  (cytosol)
   Genes: A1SK_RS10320

5. 4-aminobenzoate,NADH:oxygen oxidoreductase (1-hydroxylating, decarboxylating)
   4-Aminobenzoate + 2 H+ + NADH + O2 => 4-Aminophenol + CO2 + H2O + NAD+  (cytosol)
   Genes: A1SK_RS10320

6. Acylamide aminohydrolase, EC 3.5.1.4
   Benzamide + H2O => benzoate + Ammonium  (cytosol)
   Genes: A1SK_RS09005